Starch and sucrose metabolism - Polaribacter sp. ALD11
KEGG pathway poa00500
Organism: Polaribacter sp. ALD11 (Prokaryotes > Bacteria > Bacteroidota > Polaribacter)
Derived from the reference map by orthology, which does not show that the pathway is active here.
Only part of this genome's gene assignments is listed here.
Class: Metabolism > Carbohydrate metabolism

## Glycogen biosynthesis, glucose-1P => glycogen/starch (module M00854, complete in this genome)
Step 1: D-Glucose 1-phosphate => UDP-glucose. Reaction R00289.
Step 2: UDP-glucose => Amylose. Reaction R00292.
Step 3: From the substrate of step 1: D-Glucose 1-phosphate => ADP-glucose. ATP + D-Glucose 1-phosphate <=> Diphosphate + ADP-glucose (R00948, EC 2.7.7.27). Catalysed by glucose-1-phosphate adenylyltransferase: CW731_08165.
Step 4: ADP-glucose => Amylose. ADP-glucose + Amylose <=> ADP + Amylose (R02421, EC 2.4.1.21). Catalysed by starch synthase: CW731_08160, CW731_11420.
Step 5: Amylose <=> Starch (R02110, EC 2.4.1.18). Catalysed by 1,4-alpha-glucan branching enzyme: CW731_08170.

## Further reactions
* D-Glucose 1-phosphate <=> D-Glucose 6-phosphate (R08639, EC 5.4.2.2). Catalysed by phosphoglucomutase: CW731_06045.
* beta-D-Glucose 1-phosphate <=> D-Glucose 6-phosphate (R11310, EC 5.4.2.6). Catalysed by beta-phosphoglucomutase: pgmB (CW731_04785), CW731_05895.
* D-Glucose 6-phosphate <=> D-Fructose 6-phosphate (R00771, EC 5.3.1.9). Catalysed by glucose-6-phosphate isomerase: CW731_09925.
* Starch <=> Dextrin + Maltose (R02112, EC 3.2.1.1). Catalysed by alpha-amylase: CW731_04755.
* Maltose => D-Glucose. Maltose + H2O <=> 2 D-Glucose (R00028, EC 3.2.1.20). Catalysed by alpha-glucosidase: CW731_08175.
* Maltose => D-Glucose + beta-D-Glucose 1-phosphate. Maltose + Orthophosphate <=> D-Glucose + beta-D-Glucose 1-phosphate (R01555, EC 2.4.1.8). Catalysed by maltose phosphorylase: CW731_04780.
* Maltodextrin => Maltose. Maltodextrin + H2O <=> Maltose (R11262, EC 3.2.1.1). Catalysed by alpha-amylase: CW731_04755.
* Sucrose => D-Glucose + D-Fructose. Sucrose + H2O <=> D-Fructose + D-Glucose (R00801, EC 3.2.1.20). Catalysed by alpha-glucosidase: CW731_08175.

## Modules complete in this genome
* Glycogen biosynthesis, glucose-1P => glycogen/starch (M00854)
